Galactose metabolism in Bifidobacterium breve MCC 1605
Subsystem of AGORA2 Bifidobacterium breve MCC 1605, a genome-scale metabolic model of Bifidobacterium breve MCC 1605, version 2.01. It holds 7 reactions and 11 genes.

1. b-galactosidase (LACZ), EC 3.2.1.23
   H2O + Lactose => D-Galactose + D-glucose  (cytosol)
   Genes: BBM1605_RS06420 or BBM1605_RS04340 or BBM1605_RS03780 or BBM1605_RS08800 or BBM1605_RS06660 or BBM1605_RS09260
   MetaNetX MNXR93705

2. Galactokinase (GALK), EC 2.7.1.6
   ATP + D-Galactose => ADP + D-galactopyranose 1-phosphate + H+  (cytosol)
   Genes: BBM1605_RS01145
   MetaNetX MNXR32659

3. Galactose-1-Phosphate Uridylyltransferase (GALT), EC 2.7.7.10, 2.7.7.64
   D-galactopyranose 1-phosphate + H+ + UTP <=> Diphosphate + UDP-D-galactose(2-)  (cytosol)
   Genes: BBM1605_RS01150
   Rhea 14212; KEGG R00502; MetaNetX MNXR100014

4. UDPglucose 4-Epimerase (UDPG4E), EC 5.1.3.2
   UDPglucose <=> UDP-D-galactose(2-)  (cytosol)
   Genes: BBM1605_RS08190 or BBM1605_RS04165
   KEGG R00291; MetaNetX MNXR105057

5. UDPglucose-Hexose-1-Phosphate Uridylyltransferase (UGLT), EC 2.7.7.12
   D-galactopyranose 1-phosphate + UDPglucose <=> D-Glucose 1-phosphate + UDP-D-galactose(2-)  (cytosol)
   KEGG R00955; MetaNetX MNXR105090

6. UTP-Glucose-1-Phosphate Uridylyltransferase (GALU), EC 2.7.7.9
   D-Glucose 1-phosphate + H+ + UTP <=> Diphosphate + UDPglucose  (cytosol)
   Genes: BBM1605_RS00640
   MetaNetX MNXR69105

7. Tagatose-bisphosphate aldolase (TGBPA), EC 4.1.2.40
   D-Tagatose 1,6-biphosphate <=> Dihydroxyacetone phosphate + Glyceraldehyde 3-phosphate  (cytosol)
   MetaNetX MNXR51075